Mus musculus (SchroederLabWSU/ecMMU1868-TPS): Transport, lysosomal (part 1 of 3)
Organism: Mus musculus
335 reactions and 26 genes.

1. 5-glutamyl-10FTHF transport, lysosomal (10FTHF5GLUtl)
   10-Formyltetrahydrofolate-[Glu](5) [cytoplasm] -> 10-Formyltetrahydrofolate-[Glu](5) [lysosome]
   MetaNetX MNXR94668

2. 6-glutamyl-10FTHF transport, lysosomal (10FTHF6GLUtl)
   10-Formyltetrahydrofolate-[Glu](6) [cytoplasm] -> 10-Formyltetrahydrofolate-[Glu](6) [lysosome]
   MetaNetX MNXR94669

3. 7-glutamyl-10FTHF transport, lysosomal (10FTHF7GLUtl)
   10-Formyltetrahydrofolate-[Glu](7) [cytoplasm] -> 10-Formyltetrahydrofolate-[Glu](7) [lysosome]
   MetaNetX MNXR94670

4. 5-glutamyl-DHF transport, lysosomal (5DHFtl)
   Pentaglutamyl Folate (Dhf) [cytoplasm] -> Pentaglutamyl Folate (Dhf) [lysosome]
   MetaNetX MNXR95068

5. 5-glutamyl-THF transport, lysosomal (5THFtl)
   Pentaglutamyl Folate (Thf) [cytoplasm] -> Pentaglutamyl Folate (Thf) [lysosome]
   MetaNetX MNXR95093

6. 6-glutamyl-DHF transport, lysosomal (6DHFtl)
   Hexaglutamyl Folate (Dhf) [cytoplasm] -> Hexaglutamyl Folate (Dhf) [lysosome]
   MetaNetX MNXR95096

7. 6-glutamyl-THF transport, lysosomal (6THFtl)
   Hexaglutamyl Folate (Thf) [cytoplasm] -> Hexaglutamyl Folate (Thf) [lysosome]
   MetaNetX MNXR95105

8. 7-glutamyl-DHF transport, lysosomal (7DHFtl)
   Heptaglutamyl Folate (Dhf) [cytoplasm] -> Heptaglutamyl Folate (Dhf) [lysosome]
   MetaNetX MNXR95109

9. 7-glutamyl-THF transport, lysosomal (7THFtl)
   Heptaglutamyl Folate (Thf) [cytoplasm] -> Heptaglutamyl Folate (Thf) [lysosome]
   MetaNetX MNXR95112

10. N-acetyl-galactosamine lysosomal efflux (ACGALtly)
   N-Acetyl-D-Galactosamine [lysosome] -> N-Acetyl-D-Galactosamine [cytoplasm]
   MetaNetX MNXR95244

11. N-acetyl-glucosamine lysosomal efflux (ACGAMtly)
   N-Acetyl-D-Glucosamine [lysosome] -> N-Acetyl-D-Glucosamine [cytoplasm]
   MetaNetX MNXR95252

12. V-Type ATPase, H+ Transporting, Lysosomal (ATPasel_1_EXP_1)
   Adenosine Triphosphate [cytoplasm] + Water [cytoplasm] -> Adenosine Diphosphate [cytoplasm] + Proton [lysosome] + Orthophosphate [cytoplasm]
   Genes: Atp6v0a4 and Atp6v0b and Atp6v0c and Atp6v0e and Atp6v0d2

13. V-Type ATPase, H+ Transporting, Lysosomal (ATPasel_1_EXP_10)
   Adenosine Triphosphate [cytoplasm] + Water [cytoplasm] -> Adenosine Diphosphate [cytoplasm] + Proton [lysosome] + Orthophosphate [cytoplasm]
   Genes: Atp6v0b and Atp6v0c and Atp6v0e and Atp6v0a4 and Atp6v0d1

14. V-Type ATPase, H+ Transporting, Lysosomal (ATPasel_1_EXP_100)
   Adenosine Triphosphate [cytoplasm] + Water [cytoplasm] -> Adenosine Diphosphate [cytoplasm] + Proton [lysosome] + Orthophosphate [cytoplasm]
   Genes: Atp6v1d and Atp6v1h and Atp6v1f and Atp6v1e1 and Atp6v1a and Atp6v1g1 and Atp6v1c1 and Atp6v1b2

15. V-Type ATPase, H+ Transporting, Lysosomal (ATPasel_1_EXP_101)
   Adenosine Triphosphate [cytoplasm] + Water [cytoplasm] -> Adenosine Diphosphate [cytoplasm] + Proton [lysosome] + Orthophosphate [cytoplasm]
   Genes: Atp6v1d and Atp6v1h and Atp6v1f and Atp6v1g2 and Atp6v1e1 and Atp6v1c1 and Atp6v1a and Atp6v1b2

16. V-Type ATPase, H+ Transporting, Lysosomal (ATPasel_1_EXP_102)
   Adenosine Triphosphate [cytoplasm] + Water [cytoplasm] -> Adenosine Diphosphate [cytoplasm] + Proton [lysosome] + Orthophosphate [cytoplasm]
   Genes: Atp6v1d and Atp6v1f and Atp6v1g3 and Atp6v1c1 and Atp6v1a and Atp6v1e2 and Atp6v1h and Atp6v1b2

17. V-Type ATPase, H+ Transporting, Lysosomal (ATPasel_1_EXP_103)
   Adenosine Triphosphate [cytoplasm] + Water [cytoplasm] -> Adenosine Diphosphate [cytoplasm] + Proton [lysosome] + Orthophosphate [cytoplasm]
   Genes: Atp6v1d and Atp6v1h and Atp6v1f and Atp6v1g3 and Atp6v1e1 and Atp6v1a and Atp6v1c1 and Atp6v1b2

18. V-Type ATPase, H+ Transporting, Lysosomal (ATPasel_1_EXP_104)
   Adenosine Triphosphate [cytoplasm] + Water [cytoplasm] -> Adenosine Diphosphate [cytoplasm] + Proton [lysosome] + Orthophosphate [cytoplasm]
   Genes: Atp6v1d and Atp6v1f and Atp6v1g2 and Atp6v1c2 and Atp6v1a and Atp6v1e2 and Atp6v1h and Atp6v1b2

19. V-Type ATPase, H+ Transporting, Lysosomal (ATPasel_1_EXP_105)
   Adenosine Triphosphate [cytoplasm] + Water [cytoplasm] -> Adenosine Diphosphate [cytoplasm] + Proton [lysosome] + Orthophosphate [cytoplasm]
   Genes: Atp6v1d and Atp6v1f and Atp6v1g3 and Atp6v1e2 and Atp6v1h and Atp6v1a and Atp6v1b2 and Atp6v1c1

20. V-Type ATPase, H+ Transporting, Lysosomal (ATPasel_1_EXP_106)
   Adenosine Triphosphate [cytoplasm] + Water [cytoplasm] -> Adenosine Diphosphate [cytoplasm] + Proton [lysosome] + Orthophosphate [cytoplasm]
   Genes: Atp6v1d and Atp6v1f and Atp6v1g2 and Atp6v1e1 and Atp6v1a and Atp6v1h and Atp6v1b2 and Atp6v1c1

21. V-Type ATPase, H+ Transporting, Lysosomal (ATPasel_1_EXP_107)
   Adenosine Triphosphate [cytoplasm] + Water [cytoplasm] -> Adenosine Diphosphate [cytoplasm] + Proton [lysosome] + Orthophosphate [cytoplasm]
   Genes: Atp6v1d and Atp6v1f and Atp6v1g2 and Atp6v1b1 and Atp6v1e1 and Atp6v1a and Atp6v1h and Atp6v1c1

22. V-Type ATPase, H+ Transporting, Lysosomal (ATPasel_1_EXP_108)
   Adenosine Triphosphate [cytoplasm] + Water [cytoplasm] -> Adenosine Diphosphate [cytoplasm] + Proton [lysosome] + Orthophosphate [cytoplasm]
   Genes: Atp6v1d and Atp6v1f and Atp6v1h and Atp6v1c2 and Atp6v1a and Atp6v1e2 and Atp6v1g1 and Atp6v1b2

23. V-Type ATPase, H+ Transporting, Lysosomal (ATPasel_1_EXP_109)
   Adenosine Triphosphate [cytoplasm] + Water [cytoplasm] -> Adenosine Diphosphate [cytoplasm] + Proton [lysosome] + Orthophosphate [cytoplasm]
   Genes: Atp6v1d and Atp6v1f and Atp6v1g3 and Atp6v1c1 and Atp6v1b1 and Atp6v1a and Atp6v1e2 and Atp6v1h

24. V-Type ATPase, H+ Transporting, Lysosomal (ATPasel_1_EXP_11)
   Adenosine Triphosphate [cytoplasm] + Water [cytoplasm] -> Adenosine Diphosphate [cytoplasm] + Proton [lysosome] + Orthophosphate [cytoplasm]
   Genes: Atp6v0b and Atp6v0c and Atp6v0e and Atp6v0d2 and Atp6v0a2

25. V-Type ATPase, H+ Transporting, Lysosomal (ATPasel_1_EXP_110)
   Adenosine Triphosphate [cytoplasm] + Water [cytoplasm] -> Adenosine Diphosphate [cytoplasm] + Proton [lysosome] + Orthophosphate [cytoplasm]
   Genes: Atp6v1d and Atp6v1f and Atp6v1g3 and Atp6v1a and Atp6v1e2 and Atp6v1h and Atp6v1c1 and Atp6v1b2

26. V-Type ATPase, H+ Transporting, Lysosomal (ATPasel_1_EXP_111)
   Adenosine Triphosphate [cytoplasm] + Water [cytoplasm] -> Adenosine Diphosphate [cytoplasm] + Proton [lysosome] + Orthophosphate [cytoplasm]
   Genes: Atp6v1d and Atp6v1f and Atp6v1g3 and Atp6v1e1 and Atp6v1c1 and Atp6v1b1 and Atp6v1a and Atp6v1h

27. V-Type ATPase, H+ Transporting, Lysosomal (ATPasel_1_EXP_112)
   Adenosine Triphosphate [cytoplasm] + Water [cytoplasm] -> Adenosine Diphosphate [cytoplasm] + Proton [lysosome] + Orthophosphate [cytoplasm]
   Genes: Atp6v1d and Atp6v1h and Atp6v1f and Atp6v1g3 and Atp6v1e1 and Atp6v1c2 and Atp6v1b1 and Atp6v1a

28. V-Type ATPase, H+ Transporting, Lysosomal (ATPasel_1_EXP_113)
   Adenosine Triphosphate [cytoplasm] + Water [cytoplasm] -> Adenosine Diphosphate [cytoplasm] + Proton [lysosome] + Orthophosphate [cytoplasm]
   Genes: Atp6v1d and Atp6v1f and Atp6v1h and Atp6v1g3 and Atp6v1e1 and Atp6v1a and Atp6v1c1 and Atp6v1b2

29. V-Type ATPase, H+ Transporting, Lysosomal (ATPasel_1_EXP_114)
   Adenosine Triphosphate [cytoplasm] + Water [cytoplasm] -> Adenosine Diphosphate [cytoplasm] + Proton [lysosome] + Orthophosphate [cytoplasm]
   Genes: Atp6v1d and Atp6v1f and Atp6v1h and Atp6v1b1 and Atp6v1a and Atp6v1e2 and Atp6v1g1 and Atp6v1c1

30. V-Type ATPase, H+ Transporting, Lysosomal (ATPasel_1_EXP_115)
   Adenosine Triphosphate [cytoplasm] + Water [cytoplasm] -> Adenosine Diphosphate [cytoplasm] + Proton [lysosome] + Orthophosphate [cytoplasm]
   Genes: Atp6v1d and Atp6v1f and Atp6v1h and Atp6v1g3 and Atp6v1e1 and Atp6v1c1 and Atp6v1a and Atp6v1b2

31. V-Type ATPase, H+ Transporting, Lysosomal (ATPasel_1_EXP_116)
   Adenosine Triphosphate [cytoplasm] + Water [cytoplasm] -> Adenosine Diphosphate [cytoplasm] + Proton [lysosome] + Orthophosphate [cytoplasm]
   Genes: Atp6v1d and Atp6v1f and Atp6v1e1 and Atp6v1c2 and Atp6v1g2 and Atp6v1a and Atp6v1h and Atp6v1b2

32. V-Type ATPase, H+ Transporting, Lysosomal (ATPasel_1_EXP_117)
   Adenosine Triphosphate [cytoplasm] + Water [cytoplasm] -> Adenosine Diphosphate [cytoplasm] + Proton [lysosome] + Orthophosphate [cytoplasm]
   Genes: Atp6v1d and Atp6v1f and Atp6v1c1 and Atp6v1g2 and Atp6v1b1 and Atp6v1a and Atp6v1e2 and Atp6v1h

33. V-Type ATPase, H+ Transporting, Lysosomal (ATPasel_1_EXP_118)
   Adenosine Triphosphate [cytoplasm] + Water [cytoplasm] -> Adenosine Diphosphate [cytoplasm] + Proton [lysosome] + Orthophosphate [cytoplasm]
   Genes: Atp6v1d and Atp6v1h and Atp6v1f and Atp6v1g3 and Atp6v1c2 and Atp6v1e2 and Atp6v1a and Atp6v1b2

34. V-Type ATPase, H+ Transporting, Lysosomal (ATPasel_1_EXP_119)
   Adenosine Triphosphate [cytoplasm] + Water [cytoplasm] -> Adenosine Diphosphate [cytoplasm] + Proton [lysosome] + Orthophosphate [cytoplasm]
   Genes: Atp6v1d and Atp6v1f and Atp6v1h and Atp6v1e1 and Atp6v1c2 and Atp6v1b1 and Atp6v1a and Atp6v1g3

35. V-Type ATPase, H+ Transporting, Lysosomal (ATPasel_1_EXP_12)
   Adenosine Triphosphate [cytoplasm] + Water [cytoplasm] -> Adenosine Diphosphate [cytoplasm] + Proton [lysosome] + Orthophosphate [cytoplasm]
   Genes: Atp6v0b and Atp6v0c and Atp6v0e and Atp6v0d1 and Atp6v0a4 and Atp6v1d and Atp6v1f and Atp6v1e1 and Atp6v1c2 and Atp6v1a and Atp6v1h and Atp6v1g1 and Atp6v1b2

36. V-Type ATPase, H+ Transporting, Lysosomal (ATPasel_1_EXP_120)
   Adenosine Triphosphate [cytoplasm] + Water [cytoplasm] -> Adenosine Diphosphate [cytoplasm] + Proton [lysosome] + Orthophosphate [cytoplasm]
   Genes: Atp6v1d and Atp6v1h and Atp6v1f and Atp6v1e1 and Atp6v1c2 and Atp6v1b1 and Atp6v1a and Atp6v1g1

37. V-Type ATPase, H+ Transporting, Lysosomal (ATPasel_1_EXP_121)
   Adenosine Triphosphate [cytoplasm] + Water [cytoplasm] -> Adenosine Diphosphate [cytoplasm] + Proton [lysosome] + Orthophosphate [cytoplasm]
   Genes: Atp6v1d and Atp6v1f and Atp6v1c1 and Atp6v1a and Atp6v1e2 and Atp6v1h and Atp6v1g3 and Atp6v1b2

38. V-Type ATPase, H+ Transporting, Lysosomal (ATPasel_1_EXP_122)
   Adenosine Triphosphate [cytoplasm] + Water [cytoplasm] -> Adenosine Diphosphate [cytoplasm] + Proton [lysosome] + Orthophosphate [cytoplasm]
   Genes: Atp6v1d and Atp6v1f and Atp6v1e1 and Atp6v1a and Atp6v1h and Atp6v1g1 and Atp6v1c1 and Atp6v1b2

39. V-Type ATPase, H+ Transporting, Lysosomal (ATPasel_1_EXP_123)
   Adenosine Triphosphate [cytoplasm] + Water [cytoplasm] -> Adenosine Diphosphate [cytoplasm] + Proton [lysosome] + Orthophosphate [cytoplasm]
   Genes: Atp6v1d and Atp6v1h and Atp6v1f and Atp6v1g2 and Atp6v1e1 and Atp6v1b1 and Atp6v1a and Atp6v1c1

40. V-Type ATPase, H+ Transporting, Lysosomal (ATPasel_1_EXP_124)
   Adenosine Triphosphate [cytoplasm] + Water [cytoplasm] -> Adenosine Diphosphate [cytoplasm] + Proton [lysosome] + Orthophosphate [cytoplasm]
   Genes: Atp6v1d and Atp6v1f and Atp6v1g2 and Atp6v1h and Atp6v1e1 and Atp6v1c2 and Atp6v1b1 and Atp6v1a

41. V-Type ATPase, H+ Transporting, Lysosomal (ATPasel_1_EXP_125)
   Adenosine Triphosphate [cytoplasm] + Water [cytoplasm] -> Adenosine Diphosphate [cytoplasm] + Proton [lysosome] + Orthophosphate [cytoplasm]
   Genes: Atp6v1d and Atp6v1f and Atp6v1c1 and Atp6v1a and Atp6v1e2 and Atp6v1h and Atp6v1g1 and Atp6v1b2

42. V-Type ATPase, H+ Transporting, Lysosomal (ATPasel_1_EXP_126)
   Adenosine Triphosphate [cytoplasm] + Water [cytoplasm] -> Adenosine Diphosphate [cytoplasm] + Proton [lysosome] + Orthophosphate [cytoplasm]
   Genes: Atp6v1d and Atp6v1f and Atp6v1b1 and Atp6v1a and Atp6v1e2 and Atp6v1h and Atp6v1g1 and Atp6v1c1

43. V-Type ATPase, H+ Transporting, Lysosomal (ATPasel_1_EXP_127)
   Adenosine Triphosphate [cytoplasm] + Water [cytoplasm] -> Adenosine Diphosphate [cytoplasm] + Proton [lysosome] + Orthophosphate [cytoplasm]
   Genes: Atp6v1d and Atp6v1f and Atp6v1g2 and Atp6v1e2 and Atp6v1h and Atp6v1c1 and Atp6v1a and Atp6v1b2

44. V-Type ATPase, H+ Transporting, Lysosomal (ATPasel_1_EXP_128)
   Adenosine Triphosphate [cytoplasm] + Water [cytoplasm] -> Adenosine Diphosphate [cytoplasm] + Proton [lysosome] + Orthophosphate [cytoplasm]
   Genes: Atp6v1d and Atp6v1h and Atp6v1f and Atp6v1e1 and Atp6v1c2 and Atp6v1g2 and Atp6v1b1 and Atp6v1a

45. V-Type ATPase, H+ Transporting, Lysosomal (ATPasel_1_EXP_129)
   Adenosine Triphosphate [cytoplasm] + Water [cytoplasm] -> Adenosine Diphosphate [cytoplasm] + Proton [lysosome] + Orthophosphate [cytoplasm]
   Genes: Atp6v1d and Atp6v1h and Atp6v1f and Atp6v1e2 and Atp6v1g3 and Atp6v1c1 and Atp6v1a and Atp6v1b2

46. V-Type ATPase, H+ Transporting, Lysosomal (ATPasel_1_EXP_13)
   Adenosine Triphosphate [cytoplasm] + Water [cytoplasm] -> Adenosine Diphosphate [cytoplasm] + Proton [lysosome] + Orthophosphate [cytoplasm]
   Genes: Atp6v1d and Atp6v1f and Atp6v1g3 and Atp6v1c2 and Atp6v1b1 and Atp6v1e2 and Atp6v1h and Atp6v1a

47. V-Type ATPase, H+ Transporting, Lysosomal (ATPasel_1_EXP_130)
   Adenosine Triphosphate [cytoplasm] + Water [cytoplasm] -> Adenosine Diphosphate [cytoplasm] + Proton [lysosome] + Orthophosphate [cytoplasm]
   Genes: Atp6v1d and Atp6v1f and Atp6v1e1 and Atp6v1b1 and Atp6v1a and Atp6v1h and Atp6v1g3 and Atp6v1c1

48. V-Type ATPase, H+ Transporting, Lysosomal (ATPasel_1_EXP_131)
   Adenosine Triphosphate [cytoplasm] + Water [cytoplasm] -> Adenosine Diphosphate [cytoplasm] + Proton [lysosome] + Orthophosphate [cytoplasm]
   Genes: Atp6v1d and Atp6v1h and Atp6v1f and Atp6v1c1 and Atp6v1a and Atp6v1e2 and Atp6v1g1 and Atp6v1b2

49. V-Type ATPase, H+ Transporting, Lysosomal (ATPasel_1_EXP_132)
   Adenosine Triphosphate [cytoplasm] + Water [cytoplasm] -> Adenosine Diphosphate [cytoplasm] + Proton [lysosome] + Orthophosphate [cytoplasm]
   Genes: Atp6v1d and Atp6v1f and Atp6v1g1 and Atp6v1h and Atp6v1e1 and Atp6v1c1 and Atp6v1a and Atp6v1b2

50. V-Type ATPase, H+ Transporting, Lysosomal (ATPasel_1_EXP_133)
   Adenosine Triphosphate [cytoplasm] + Water [cytoplasm] -> Adenosine Diphosphate [cytoplasm] + Proton [lysosome] + Orthophosphate [cytoplasm]
   Genes: Atp6v1d and Atp6v1h and Atp6v1f and Atp6v1e1 and Atp6v1c1 and Atp6v1g2 and Atp6v1b1 and Atp6v1a

51. V-Type ATPase, H+ Transporting, Lysosomal (ATPasel_1_EXP_134)
   Adenosine Triphosphate [cytoplasm] + Water [cytoplasm] -> Adenosine Diphosphate [cytoplasm] + Proton [lysosome] + Orthophosphate [cytoplasm]
   Genes: Atp6v1d and Atp6v1f and Atp6v1g3 and Atp6v1b1 and Atp6v1a and Atp6v1e2 and Atp6v1h and Atp6v1c1

52. V-Type ATPase, H+ Transporting, Lysosomal (ATPasel_1_EXP_135)
   Adenosine Triphosphate [cytoplasm] + Water [cytoplasm] -> Adenosine Diphosphate [cytoplasm] + Proton [lysosome] + Orthophosphate [cytoplasm]
   Genes: Atp6v1d and Atp6v1f and Atp6v1g3 and Atp6v1e1 and Atp6v1c2 and Atp6v1a and Atp6v1h and Atp6v1b2

53. V-Type ATPase, H+ Transporting, Lysosomal (ATPasel_1_EXP_136)
   Adenosine Triphosphate [cytoplasm] + Water [cytoplasm] -> Adenosine Diphosphate [cytoplasm] + Proton [lysosome] + Orthophosphate [cytoplasm]
   Genes: Atp6v1d and Atp6v1f and Atp6v1g2 and Atp6v1a and Atp6v1e2 and Atp6v1h and Atp6v1c1 and Atp6v1b2

54. V-Type ATPase, H+ Transporting, Lysosomal (ATPasel_1_EXP_137)
   Adenosine Triphosphate [cytoplasm] + Water [cytoplasm] -> Adenosine Diphosphate [cytoplasm] + Proton [lysosome] + Orthophosphate [cytoplasm]
   Genes: Atp6v1d and Atp6v1f and Atp6v1g2 and Atp6v1c2 and Atp6v1e2 and Atp6v1h and Atp6v1a and Atp6v1b2

55. V-Type ATPase, H+ Transporting, Lysosomal (ATPasel_1_EXP_138)
   Adenosine Triphosphate [cytoplasm] + Water [cytoplasm] -> Adenosine Diphosphate [cytoplasm] + Proton [lysosome] + Orthophosphate [cytoplasm]
   Genes: Atp6v1d and Atp6v1f and Atp6v1h and Atp6v1c1 and Atp6v1b1 and Atp6v1a and Atp6v1e2 and Atp6v1g1

56. V-Type ATPase, H+ Transporting, Lysosomal (ATPasel_1_EXP_139)
   Adenosine Triphosphate [cytoplasm] + Water [cytoplasm] -> Adenosine Diphosphate [cytoplasm] + Proton [lysosome] + Orthophosphate [cytoplasm]
   Genes: Atp6v1d and Atp6v1h and Atp6v1f and Atp6v1e1 and Atp6v1c2 and Atp6v1a and Atp6v1g3 and Atp6v1b2

57. V-Type ATPase, H+ Transporting, Lysosomal (ATPasel_1_EXP_14)
   Adenosine Triphosphate [cytoplasm] + Water [cytoplasm] -> Adenosine Diphosphate [cytoplasm] + Proton [lysosome] + Orthophosphate [cytoplasm]
   Genes: Atp6v1d and Atp6v1h and Atp6v1f and Atp6v1g2 and Atp6v1e2 and Atp6v1a and Atp6v1b2 and Atp6v1c1

58. V-Type ATPase, H+ Transporting, Lysosomal (ATPasel_1_EXP_140)
   Adenosine Triphosphate [cytoplasm] + Water [cytoplasm] -> Adenosine Diphosphate [cytoplasm] + Proton [lysosome] + Orthophosphate [cytoplasm]
   Genes: Atp6v1d and Atp6v1h and Atp6v1f and Atp6v1c2 and Atp6v1g2 and Atp6v1b1 and Atp6v1e2 and Atp6v1a

59. V-Type ATPase, H+ Transporting, Lysosomal (ATPasel_1_EXP_141)
   Adenosine Triphosphate [cytoplasm] + Water [cytoplasm] -> Adenosine Diphosphate [cytoplasm] + Proton [lysosome] + Orthophosphate [cytoplasm]
   Genes: Atp6v1d and Atp6v1f and Atp6v1g2 and Atp6v1c2 and Atp6v1b1 and Atp6v1a and Atp6v1e2 and Atp6v1h

60. V-Type ATPase, H+ Transporting, Lysosomal (ATPasel_1_EXP_142)
   Adenosine Triphosphate [cytoplasm] + Water [cytoplasm] -> Adenosine Diphosphate [cytoplasm] + Proton [lysosome] + Orthophosphate [cytoplasm]
   Genes: Atp6v1d and Atp6v1f and Atp6v1h and Atp6v1e1 and Atp6v1c2 and Atp6v1a and Atp6v1g1 and Atp6v1b2

61. V-Type ATPase, H+ Transporting, Lysosomal (ATPasel_1_EXP_143)
   Adenosine Triphosphate [cytoplasm] + Water [cytoplasm] -> Adenosine Diphosphate [cytoplasm] + Proton [lysosome] + Orthophosphate [cytoplasm]
   Genes: Atp6v1d and Atp6v1f and Atp6v1c2 and Atp6v1g2 and Atp6v1b1 and Atp6v1a and Atp6v1e2 and Atp6v1h

62. V-Type ATPase, H+ Transporting, Lysosomal (ATPasel_1_EXP_144)
   Adenosine Triphosphate [cytoplasm] + Water [cytoplasm] -> Adenosine Diphosphate [cytoplasm] + Proton [lysosome] + Orthophosphate [cytoplasm]
   Genes: Atp6v1d and Atp6v1h and Atp6v1f and Atp6v1c2 and Atp6v1g2 and Atp6v1e2 and Atp6v1a and Atp6v1b2

63. V-Type ATPase, H+ Transporting, Lysosomal (ATPasel_1_EXP_145)
   Adenosine Triphosphate [cytoplasm] + Water [cytoplasm] -> Adenosine Diphosphate [cytoplasm] + Proton [lysosome] + Orthophosphate [cytoplasm]
   Genes: Atp6v1d and Atp6v1f and Atp6v1b1 and Atp6v1e2 and Atp6v1g3 and Atp6v1h and Atp6v1c1 and Atp6v1a

64. V-Type ATPase, H+ Transporting, Lysosomal (ATPasel_1_EXP_146)
   Adenosine Triphosphate [cytoplasm] + Water [cytoplasm] -> Adenosine Diphosphate [cytoplasm] + Proton [lysosome] + Orthophosphate [cytoplasm]
   Genes: Atp6v1d and Atp6v1f and Atp6v1h and Atp6v1e1 and Atp6v1c2 and Atp6v1g2 and Atp6v1a and Atp6v1b2

65. V-Type ATPase, H+ Transporting, Lysosomal (ATPasel_1_EXP_147)
   Adenosine Triphosphate [cytoplasm] + Water [cytoplasm] -> Adenosine Diphosphate [cytoplasm] + Proton [lysosome] + Orthophosphate [cytoplasm]
   Genes: Atp6v1d and Atp6v1f and Atp6v1g2 and Atp6v1e1 and Atp6v1c2 and Atp6v1b1 and Atp6v1a and Atp6v1h

66. V-Type ATPase, H+ Transporting, Lysosomal (ATPasel_1_EXP_148)
   Adenosine Triphosphate [cytoplasm] + Water [cytoplasm] -> Adenosine Diphosphate [cytoplasm] + Proton [lysosome] + Orthophosphate [cytoplasm]
   Genes: Atp6v1d and Atp6v1h and Atp6v1f and Atp6v1e1 and Atp6v1c1 and Atp6v1g2 and Atp6v1a and Atp6v1b2

67. V-Type ATPase, H+ Transporting, Lysosomal (ATPasel_1_EXP_149)
   Adenosine Triphosphate [cytoplasm] + Water [cytoplasm] -> Adenosine Diphosphate [cytoplasm] + Proton [lysosome] + Orthophosphate [cytoplasm]
   Genes: Atp6v1d and Atp6v1f and Atp6v1h and Atp6v1a and Atp6v1e2 and Atp6v1g1 and Atp6v1c1 and Atp6v1b2

68. V-Type ATPase, H+ Transporting, Lysosomal (ATPasel_1_EXP_15)
   Adenosine Triphosphate [cytoplasm] + Water [cytoplasm] -> Adenosine Diphosphate [cytoplasm] + Proton [lysosome] + Orthophosphate [cytoplasm]
   Genes: Atp6v1d and Atp6v1f and Atp6v1c2 and Atp6v1g2 and Atp6v1a and Atp6v1e2 and Atp6v1h and Atp6v1b2

69. V-Type ATPase, H+ Transporting, Lysosomal (ATPasel_1_EXP_150)
   Adenosine Triphosphate [cytoplasm] + Water [cytoplasm] -> Adenosine Diphosphate [cytoplasm] + Proton [lysosome] + Orthophosphate [cytoplasm]
   Genes: Atp6v1d and Atp6v1f and Atp6v1c1 and Atp6v1b1 and Atp6v1a and Atp6v1e2 and Atp6v1h and Atp6v1g3

70. V-Type ATPase, H+ Transporting, Lysosomal (ATPasel_1_EXP_151)
   Adenosine Triphosphate [cytoplasm] + Water [cytoplasm] -> Adenosine Diphosphate [cytoplasm] + Proton [lysosome] + Orthophosphate [cytoplasm]
   Genes: Atp6v1d and Atp6v1f and Atp6v1g2 and Atp6v1e1 and Atp6v1c2 and Atp6v1a and Atp6v1h and Atp6v1b2

71. V-Type ATPase, H+ Transporting, Lysosomal (ATPasel_1_EXP_152)
   Adenosine Triphosphate [cytoplasm] + Water [cytoplasm] -> Adenosine Diphosphate [cytoplasm] + Proton [lysosome] + Orthophosphate [cytoplasm]
   Genes: Atp6v1d and Atp6v1f and Atp6v1h and Atp6v1c1 and Atp6v1a and Atp6v1e2 and Atp6v1g1 and Atp6v1b2

72. V-Type ATPase, H+ Transporting, Lysosomal (ATPasel_1_EXP_153)
   Adenosine Triphosphate [cytoplasm] + Water [cytoplasm] -> Adenosine Diphosphate [cytoplasm] + Proton [lysosome] + Orthophosphate [cytoplasm]
   Genes: Atp6v1d and Atp6v1f and Atp6v1g3 and Atp6v1c2 and Atp6v1e2 and Atp6v1h and Atp6v1a and Atp6v1b2

73. V-Type ATPase, H+ Transporting, Lysosomal (ATPasel_1_EXP_154)
   Adenosine Triphosphate [cytoplasm] + Water [cytoplasm] -> Adenosine Diphosphate [cytoplasm] + Proton [lysosome] + Orthophosphate [cytoplasm]
   Genes: Atp6v1d and Atp6v1f and Atp6v1c1 and Atp6v1b1 and Atp6v1a and Atp6v1e2 and Atp6v1h and Atp6v1g1

74. V-Type ATPase, H+ Transporting, Lysosomal (ATPasel_1_EXP_155)
   Adenosine Triphosphate [cytoplasm] + Water [cytoplasm] -> Adenosine Diphosphate [cytoplasm] + Proton [lysosome] + Orthophosphate [cytoplasm]
   Genes: Atp6v1d and Atp6v1f and Atp6v1e1 and Atp6v1c1 and Atp6v1b1 and Atp6v1a and Atp6v1h and Atp6v1g1

75. V-Type ATPase, H+ Transporting, Lysosomal (ATPasel_1_EXP_156)
   Adenosine Triphosphate [cytoplasm] + Water [cytoplasm] -> Adenosine Diphosphate [cytoplasm] + Proton [lysosome] + Orthophosphate [cytoplasm]
   Genes: Atp6v1d and Atp6v1h and Atp6v1f and Atp6v1g2 and Atp6v1e1 and Atp6v1c2 and Atp6v1b1 and Atp6v1a

76. V-Type ATPase, H+ Transporting, Lysosomal (ATPasel_1_EXP_157)
   Adenosine Triphosphate [cytoplasm] + Water [cytoplasm] -> Adenosine Diphosphate [cytoplasm] + Proton [lysosome] + Orthophosphate [cytoplasm]
   Genes: Atp6v1d and Atp6v1f and Atp6v1c2 and Atp6v1b1 and Atp6v1a and Atp6v1e2 and Atp6v1h and Atp6v1g1

77. V-Type ATPase, H+ Transporting, Lysosomal (ATPasel_1_EXP_158)
   Adenosine Triphosphate [cytoplasm] + Water [cytoplasm] -> Adenosine Diphosphate [cytoplasm] + Proton [lysosome] + Orthophosphate [cytoplasm]
   Genes: Atp6v1d and Atp6v1f and Atp6v1g3 and Atp6v1e1 and Atp6v1c2 and Atp6v1b1 and Atp6v1a and Atp6v1h

78. V-Type ATPase, H+ Transporting, Lysosomal (ATPasel_1_EXP_159)
   Adenosine Triphosphate [cytoplasm] + Water [cytoplasm] -> Adenosine Diphosphate [cytoplasm] + Proton [lysosome] + Orthophosphate [cytoplasm]
   Genes: Atp6v1d and Atp6v1h and Atp6v1f and Atp6v1e1 and Atp6v1g2 and Atp6v1a and Atp6v1c1 and Atp6v1b2

79. V-Type ATPase, H+ Transporting, Lysosomal (ATPasel_1_EXP_16)
   Adenosine Triphosphate [cytoplasm] + Water [cytoplasm] -> Adenosine Diphosphate [cytoplasm] + Proton [lysosome] + Orthophosphate [cytoplasm]
   Genes: Atp6v1d and Atp6v1f and Atp6v1g2 and Atp6v1h and Atp6v1e1 and Atp6v1c1 and Atp6v1a and Atp6v1b2

80. V-Type ATPase, H+ Transporting, Lysosomal (ATPasel_1_EXP_160)
   Adenosine Triphosphate [cytoplasm] + Water [cytoplasm] -> Adenosine Diphosphate [cytoplasm] + Proton [lysosome] + Orthophosphate [cytoplasm]
   Genes: Atp6v1d and Atp6v1h and Atp6v1f and Atp6v1b1 and Atp6v1e2 and Atp6v1g3 and Atp6v1a and Atp6v1c1

81. V-Type ATPase, H+ Transporting, Lysosomal (ATPasel_1_EXP_161)
   Adenosine Triphosphate [cytoplasm] + Water [cytoplasm] -> Adenosine Diphosphate [cytoplasm] + Proton [lysosome] + Orthophosphate [cytoplasm]
   Genes: Atp6v1d and Atp6v1h and Atp6v1f and Atp6v1c2 and Atp6v1b1 and Atp6v1e2 and Atp6v1g3 and Atp6v1a

82. V-Type ATPase, H+ Transporting, Lysosomal (ATPasel_1_EXP_162)
   Adenosine Triphosphate [cytoplasm] + Water [cytoplasm] -> Adenosine Diphosphate [cytoplasm] + Proton [lysosome] + Orthophosphate [cytoplasm]
   Genes: Atp6v1d and Atp6v1h and Atp6v1f and Atp6v1g3 and Atp6v1b1 and Atp6v1e2 and Atp6v1a and Atp6v1c1

83. V-Type ATPase, H+ Transporting, Lysosomal (ATPasel_1_EXP_163)
   Adenosine Triphosphate [cytoplasm] + Water [cytoplasm] -> Adenosine Diphosphate [cytoplasm] + Proton [lysosome] + Orthophosphate [cytoplasm]
   Genes: Atp6v1d and Atp6v1f and Atp6v1a and Atp6v1e2 and Atp6v1h and Atp6v1g3 and Atp6v1c1 and Atp6v1b2

84. V-Type ATPase, H+ Transporting, Lysosomal (ATPasel_1_EXP_164)
   Adenosine Triphosphate [cytoplasm] + Water [cytoplasm] -> Adenosine Diphosphate [cytoplasm] + Proton [lysosome] + Orthophosphate [cytoplasm]
   Genes: Atp6v1d and Atp6v1f and Atp6v1g2 and Atp6v1c1 and Atp6v1b1 and Atp6v1a and Atp6v1e2 and Atp6v1h

85. V-Type ATPase, H+ Transporting, Lysosomal (ATPasel_1_EXP_165)
   Adenosine Triphosphate [cytoplasm] + Water [cytoplasm] -> Adenosine Diphosphate [cytoplasm] + Proton [lysosome] + Orthophosphate [cytoplasm]
   Genes: Atp6v1d and Atp6v1h and Atp6v1f and Atp6v1e1 and Atp6v1c2 and Atp6v1b1 and Atp6v1a and Atp6v1g3

86. V-Type ATPase, H+ Transporting, Lysosomal (ATPasel_1_EXP_166)
   Adenosine Triphosphate [cytoplasm] + Water [cytoplasm] -> Adenosine Diphosphate [cytoplasm] + Proton [lysosome] + Orthophosphate [cytoplasm]
   Genes: Atp6v1d and Atp6v1h and Atp6v1f and Atp6v1e1 and Atp6v1b1 and Atp6v1a and Atp6v1g1 and Atp6v1c1

87. V-Type ATPase, H+ Transporting, Lysosomal (ATPasel_1_EXP_167)
   Adenosine Triphosphate [cytoplasm] + Water [cytoplasm] -> Adenosine Diphosphate [cytoplasm] + Proton [lysosome] + Orthophosphate [cytoplasm]
   Genes: Atp6v1d and Atp6v1h and Atp6v1f and Atp6v1e1 and Atp6v1a and Atp6v1g3 and Atp6v1c1 and Atp6v1b2

88. V-Type ATPase, H+ Transporting, Lysosomal (ATPasel_1_EXP_168)
   Adenosine Triphosphate [cytoplasm] + Water [cytoplasm] -> Adenosine Diphosphate [cytoplasm] + Proton [lysosome] + Orthophosphate [cytoplasm]
   Genes: Atp6v1d and Atp6v1f and Atp6v1h and Atp6v1e1 and Atp6v1c2 and Atp6v1b1 and Atp6v1a and Atp6v1g1

89. V-Type ATPase, H+ Transporting, Lysosomal (ATPasel_1_EXP_169)
   Adenosine Triphosphate [cytoplasm] + Water [cytoplasm] -> Adenosine Diphosphate [cytoplasm] + Proton [lysosome] + Orthophosphate [cytoplasm]
   Genes: Atp6v1d and Atp6v1f and Atp6v1b1 and Atp6v1a and Atp6v1e2 and Atp6v1h and Atp6v1g3 and Atp6v1c1

90. V-Type ATPase, H+ Transporting, Lysosomal (ATPasel_1_EXP_17)
   Adenosine Triphosphate [cytoplasm] + Water [cytoplasm] -> Adenosine Diphosphate [cytoplasm] + Proton [lysosome] + Orthophosphate [cytoplasm]
   Genes: Atp6v1d and Atp6v1h and Atp6v1f and Atp6v1g2 and Atp6v1e1 and Atp6v1a and Atp6v1c1 and Atp6v1b2

91. V-Type ATPase, H+ Transporting, Lysosomal (ATPasel_1_EXP_170)
   Adenosine Triphosphate [cytoplasm] + Water [cytoplasm] -> Adenosine Diphosphate [cytoplasm] + Proton [lysosome] + Orthophosphate [cytoplasm]
   Genes: Atp6v1d and Atp6v1f and Atp6v1c2 and Atp6v1b1 and Atp6v1a and Atp6v1e2 and Atp6v1h and Atp6v1g3